Pyrimidine metabolism in Nitrosomonas europaea ATCC 19718
Subsystem of KBase model GCF_000009145.1, a genome-scale metabolic model of Nitrosomonas europaea ATCC 19718. It holds 28 reactions and 25 genes.
The model file names no subsystems; reactions are grouped by the subsystem or pathway that their identifiers have in BiGG, VMH, KEGG or MetaCyc, so a group may be only a fragment of its pathway.

1. ATP:CMP phosphotransferase, EC 2.7.4.14, 2.7.4.25
   ATP + CMP + H+ <-> ADP + CDP  (cytosol)
   Genes: ALW85_RS10210

2. 2'-Deoxycytidine diphosphate:oxidized-thioredoxin 2'-oxidoreductase, EC 1.17.4.1
   CDP + trdrd -> H2O + dCDP + trdox  (cytosol)
   Genes: ALW85_RS12620 or ALW85_RS12625

3. ATP:dCDP phosphotransferase, EC 2.7.4.6
   ATP + dCDP <-> ADP + dCTP  (cytosol)
   Genes: ALW85_RS00760

4. dCTP aminohydrolase, EC 3.5.4.13
   H2O + H+ + dCTP -> NH3 + dUTP  (cytosol)
   Genes: ALW85_RS03270

5. ATP:dUDP phosphotransferase, EC 2.7.4.6
   ATP + dUDP <-> ADP + dUTP  (cytosol)
   Genes: ALW85_RS00760

6. dUTP nucleotidohydrolase, EC 3.6.1.19, 3.6.1.23
   H2O + dUTP -> PPi + 2 H+ + dUMP  (cytosol)
   Genes: ALW85_RS07650

7. 2'-Deoxyuridine 5'-monophosphate phosphohydrolase, EC 3.1.3.5
   H2O + dUMP -> Phosphate + Deoxyuridine  (cytosol)
   Genes: ALW85_RS04970

8. 5,10-Methylenetetrahydrofolate:dUMP C-methyltransferase, EC 2.1.1.45
   5-10-Methylenetetrahydrofolate + dUMP -> dTMP + Dihydrofolate  (cytosol)
   Genes: ALW85_RS02995

9. ATP:dTMP phosphotransferase, EC 2.7.4.12, 2.7.4.13, 2.7.4.9
   ATP + H+ + dTMP <-> ADP + dTDP  (cytosol)
   Genes: ALW85_RS11385

10. ATP:dTDP phosphotransferase, EC 2.7.4.6
   ATP + dTDP <-> ADP + TTP  (cytosol)
   Genes: ALW85_RS00760

11. ATP:dCMP phosphotransferase, EC 2.7.4.14, 2.7.4.25
   ATP + H+ + dCMP <-> ADP + dCDP  (cytosol)
   Genes: ALW85_RS10210

12. NADPH:oxidized-thioredoxin oxidoreductase, EC 1.6.4.5, 1.8.1.9
   NADPH + H+ + trdox <-> NADP + trdrd  (cytosol)
   Genes: ALW85_RS10045

13. 2'-Deoxyuridine 5'-diphosphate:oxidized-thioredoxin 2'-oxidoreductase, EC 1.17.4.1
   UDP + trdrd -> H2O + dUDP + trdox  (cytosol)
   Genes: ALW85_RS12620 or ALW85_RS12625

14. ATP:CDP phosphotransferase, EC 2.7.4.6
   ATP + CDP <-> ADP + CTP  (cytosol)
   Genes: ALW85_RS00760

15. UTP:ammonia ligase(ADP-forming), EC 6.3.4.2
   ATP + NH3 + UTP <-> ADP + Phosphate + CTP + 2 H+  (cytosol)
   Genes: ALW85_RS05440

16. CTP aminohydrolase, EC 3.5.4.13
   H2O + CTP + H+ -> NH3 + UTP  (cytosol)
   Genes: ALW85_RS03270

17. UTP:L-glutamine amido-ligase (ADP-forming), EC 6.3.4.2
   H2O + ATP + L-Glutamine + UTP -> ADP + Phosphate + L-Glutamate + CTP + 2 H+  (cytosol)
   Genes: ALW85_RS05440

18. ATP:UDP phosphotransferase, EC 2.7.4.6
   ATP + UDP <-> ADP + UTP  (cytosol)
   Genes: ALW85_RS00760

19. Orotidine-5'-phosphate:diphosphate phospho-alpha-D-ribosyl-transferase, EC 2.4.2.10
   PRPP + Orotate -> PPi + H+ + Orotidylic acid  (cytosol)
   Genes: ALW85_RS09025

20. orotidine-5'-phosphate carboxy-lyase (UMP-forming), EC 4.1.1.23
   H+ + Orotidylic acid -> CO2 + UMP  (cytosol)
   Genes: ALW85_RS10190

21. UDP-glucose glucophosphohydrolase, EC 3.6.1.45, 3.6.1.8, 3.6.1.9
   2 H+ + Glucose-1-phosphate + UMP -> H2O + UDP-glucose  (cytosol)

22. ATP:UMP phosphotransferase, EC 2.7.4.14, 2.7.4.22, 2.7.4.4
   ATP + H+ + UMP -> ADP + UDP  (cytosol)

23. (S)-Dihydroorotate amidohydrolase, EC 3.5.2.3
   H2O + S-Dihydroorotate <-> H+ + N-Carbamoyl-L-aspartate  (cytosol)
   Genes: ALW85_RS03805 and ALW85_RS08680

24. ITP:cytidine 5'-phosphotransferase, EC 2.7.1.48
   ITP + Cytidine <-> CMP + H+ + IDP  (cytosol)
   Genes: ALW85_RS10210

25. uracil hydro-lyase (adding D-ribose 5-phosphate;pseudouridine-5'-phosphate-forming), EC 3.2.-.-, 4.2.1.70
   Uracil + ribose-5-phosphate -> H2O + Pseudouridine 5'-phosphate  (cytosol)
   Genes: (ALW85_RS03610 and ALW85_RS00025 and ALW85_RS03980) or (ALW85_RS07615 and ALW85_RS02670 and ALW85_RS02295)

26. UMP:diphosphate phospho-alpha-D-ribosyltransferase, EC 2.4.2.9
   Uracil + PRPP -> PPi + H+ + UMP  (cytosol)
   Genes: ALW85_RS08690

27. hydrogen-carbonate:L-glutamine amido-ligase (ADP-forming, carbamate-phosphorylating), EC 6.3.5.5
   H2O + 2 ATP + L-Glutamine + H2CO3 -> 2 ADP + Phosphate + L-Glutamate + 2 H+ + Carbamoylphosphate  (cytosol)
   Genes: ALW85_RS08670 and ALW85_RS08665

28. Carbamoyl-phosphate:L-aspartate carbamoyltransferase, EC 2.1.3.2
   L-Aspartate + Carbamoylphosphate -> Phosphate + H+ + N-Carbamoyl-L-aspartate  (cytosol)
   Genes: ALW85_RS08685

Genes: ALW85_RS10210, ALW85_RS00760, ALW85_RS10190, ALW85_RS09025, ALW85_RS03805, ALW85_RS08680, ALW85_RS03610, ALW85_RS00025, ALW85_RS03980, ALW85_RS07615, ALW85_RS02670, ALW85_RS02295, ALW85_RS08690, ALW85_RS05440, ALW85_RS08685, ALW85_RS03270, ALW85_RS08670, ALW85_RS08665, ALW85_RS12620, ALW85_RS12625, ALW85_RS04970, ALW85_RS07650, ALW85_RS11385, ALW85_RS10045, ALW85_RS02995